Path2Models BMID000000140698: Isoquinoline alkaloid biosynthesis
Organism: Blochmannia pennsylvanicus (strain BPEN)
2 reactions and 2 genes.
The model assigns no subsystems; reactions are grouped by the KEGG pathway of their KEGG reaction, so a group may be only a fragment of its pathway. Arrows are two-way because the pipeline did not curate directions.

reaction | equation | compartment | EC | gene rule | PMID
MNXR32524_i: L-tyrosine:2-oxoglutarate aminotransferase | 2-oxoglutarate + L-tyrosine zwitterion <-> 3-(4-hydroxyphenyl)pyruvate + L-glutamate | intracellular | 2.6.1.1, 2.6.1.5, 2.6.1.57, 2.6.1.9 | BPEN_434 or BPEN_479 | -
MNXR14134_i: L-Tyrosine:oxygen oxidoreductase (deaminating) | H(+) + H2O + dioxygen + L-tyrosine zwitterion <-> H(+) + NH4(+) + 3-(4-hydroxyphenyl)pyruvate + hydrogen peroxide | intracellular | 1.4.3.2 | BPEN_434 or BPEN_479 | -

Genes: BPEN_434, BPEN_479